Path2Models BMID000000142194: Streptomycin biosynthesis
Organism: Methylophaga sp. (strain JAM1)
7 reactions and 10 genes.
The model assigns no subsystems; reactions are grouped by the KEGG pathway of their KEGG reaction, so a group may be only a fragment of its pathway. Arrows are two-way because the pipeline did not curate directions.

1. ATP:D-glucose 6-phosphotransferase, EC 2.7.1.1, 2.7.1.2
   H(+) + beta-D-glucose 6-phosphate(2-) + ADP ⇌ ATP + D-glucopyranose  (intracellular)
   Genes: Q7A_2963

2. 1D-myo-Inositol 3-phosphate phosphohydrolase, EC 3.1.3.25
   H2O + 1D-myo-inositol 3-phosphate(2-) ⇌ myo-inositol + phosphate  (intracellular)
   Genes: Q7A_1358 or Q7A_2452

3. dTDP-6-deoxy-L-talose:NADP+ 4-oxidoreductase, EC 1.1.1.133, 1.1.1.134
   H(+) + dTDP-4-dehydro-6-deoxy-L-mannose(2-) + NADPH ⇌ NADP(+) + dTDP-6-deoxy-beta-L-mannose  (intracellular)
   Genes: Q7A_1082

4. dTDP-4-dehydro-6-deoxy-D-glucose 3,5-epimerase, EC 5.1.3.13
   dTDP-4-dehydro-6-deoxy-L-mannose(2-) ⇌ dTDP-4-dehydro-6-deoxy-alpha-D-glucose  (intracellular)
   Genes: Q7A_1081 or Q7A_2392

5. dTDPglucose 4,6-hydro-lyase, EC 4.2.1.46
   H2O + dTDP-4-dehydro-6-deoxy-alpha-D-glucose ⇌ dTDP-alpha-D-glucose  (intracellular)
   Genes: Q7A_1079

6. dTTP:alpha-D-glucose-1-phosphate thymidylyltransferase, EC 2.7.7.24, 2.7.7.33
   H(+) + diphosphate(3-) + dTDP-alpha-D-glucose ⇌ H(+) + dTTP(3-) + alpha-D-glucose 1-phosphate(2-)  (intracellular)
   Genes: Q7A_1080

7. alpha-D-Glucose 1-phosphate 1,6-phosphomutase, EC 5.4.2.2, 5.4.2.5
   beta-D-glucose 6-phosphate(2-) ⇌ alpha-D-glucose 1-phosphate(2-)  (intracellular)
   Genes: Q7A_2032 or Q7A_2418

Genes: Q7A_2963, Q7A_1358, Q7A_2452, Q7A_1082, Q7A_1081, Q7A_2392, Q7A_1079, Q7A_1080, Q7A_2032, Q7A_2418